One subsystem of SA_300T_an (abzuniga22/gem3), a genome-scale metabolic model of an organism or community that the file does not name: 6 reactions and 7 genes.
The model file names no subsystems; reactions are grouped by the subsystem or pathway that their identifiers have in BiGG, VMH, KEGG or MetaCyc, so a group may be only a fragment of its pathway.

reaction | equation | compartment | EC | gene rule | PMID
glycine C-acetyltransferase | Glycine + Acetyl-CoA -> CoA + L-2-Amino-3-oxobutanoate | cytosol | 2.3.1.29, 2.3.1.37 | USA300HOU_0543 | -
phosphoserine transaminase | 2-Oxoglutarate + O-Phospho-L-serine -> L-Glutamate + 3-Phosphohydroxypyruvate | cytosol | 2.6.1.52 | USA300HOU_1711 | -
glycine hydroxymethyltransferase, reversible | H2O + Glycine + 5,10-Methylenetetrahydrofolate <-> 5,6,7,8-Tetrahydrofolate + L-Serine | cytosol | 2.1.2.1 | USA300HOU_2103 | -
L-serine deaminase | L-Serine -> Ammonium + Pyruvate | cytosol | 4.3.1.15, 4.3.1.17, 4.3.1.19 | USA300HOU_2521 and USA300HOU_2522 | -
phosphoserine phosphatase (L-serine) | H2O + O-Phospho-L-serine -> H+ + Phosphate + L-Serine | cytosol | 3.1.3.3 | USA300HOU_1714 | -
L-threonine dehydrogenase | NAD+ + L-Threonine -> H+ + NADH + L-2-Amino-3-oxobutanoate | cytosol | 1.1.1.103 | USA300HOU_0546 | -

Subsystem: Glycine and Serine Metabolism